Pathway: Carbon fixation in photosynthetic organisms - Streptococcus equi subsp. zooepidemicus MGCS10565
KEGG pathway sez00710
Organism: Streptococcus equi subsp. zooepidemicus MGCS10565 (Prokaryotes > Bacteria > Bacilli > Streptococcus)
Projected from a reference pathway through KEGG orthologs, so not all of it need apply to this organism.
Class: Metabolism > Energy metabolism

[Reductive pentose phosphate cycle (Calvin cycle) (module M00165, partly present)]
Step 1: CO2 + D-Ribulose 1,5-bisphosphate => 3-Phospho-D-glycerate. Reaction R00024. No gene is listed for this step.
Step 2: 3-Phospho-D-glycerate => 3-Phospho-D-glyceroyl phosphate. ATP + 3-Phospho-D-glycerate <=> ADP + 3-Phospho-D-glyceroyl phosphate (R01512, EC 2.7.2.3). Catalysed by phosphoglycerate kinase: pgk (Sez_0272).
Step 3: 3-Phospho-D-glyceroyl phosphate => D-Glyceraldehyde 3-phosphate. D-Glyceraldehyde 3-phosphate + Orthophosphate + NAD+ <=> 3-Phospho-D-glyceroyl phosphate + NADH + H+ (R01061, EC 1.2.1.12). Catalysed by glyceraldehyde 3-phosphate dehydrogenase (phosphorylating): Sez_0270.
Step 4: D-Glyceraldehyde 3-phosphate <=> Glycerone phosphate (R01015, EC 5.3.1.1). Catalysed by triosephosphate isomerase (TIM): tpiA (Sez_1321).
Step 5: D-Glyceraldehyde 3-phosphate + Glycerone phosphate => D-Fructose 1,6-bisphosphate. D-Fructose 1,6-bisphosphate <=> Glycerone phosphate + D-Glyceraldehyde 3-phosphate (R01068, EC 4.1.2.13). Catalysed by fructose-bisphosphate aldolase, class II: fba (Sez_1717).
Step 6: D-Fructose 1,6-bisphosphate => D-Fructose 6-phosphate. Reaction R00762. No gene is listed for this step.
Step 7: D-Fructose 6-phosphate + D-Glyceraldehyde 3-phosphate <=> D-Erythrose 4-phosphate + D-Xylulose 5-phosphate (R01067, EC 2.2.1.1). Catalysed by transketolase: tkt (Sez_1600).
Step 8: D-Erythrose 4-phosphate + Glycerone phosphate => Sedoheptulose 1,7-bisphosphate. Sedoheptulose 1,7-bisphosphate <=> Glycerone phosphate + D-Erythrose 4-phosphate (R01829, EC 4.1.2.13). Catalysed by fructose-bisphosphate aldolase, class II: fba.
Step 9: From the product of step 7: D-Erythrose 4-phosphate + D-Fructose 6-phosphate => Sedoheptulose 7-phosphate + D-Glyceraldehyde 3-phosphate. Sedoheptulose 7-phosphate + D-Glyceraldehyde 3-phosphate <=> D-Erythrose 4-phosphate + D-Fructose 6-phosphate (R08575, EC 2.2.1.2). Catalysed by transaldolase: tal (Sez_1602), fsa (Sez_1807).
Step 10: From the product of step 8: Sedoheptulose 1,7-bisphosphate => Sedoheptulose 7-phosphate. Reaction R01845. No gene is listed for this step.
Step 11: Sedoheptulose 7-phosphate + D-Glyceraldehyde 3-phosphate <=> D-Ribose 5-phosphate + D-Xylulose 5-phosphate (R01641, EC 2.2.1.1). Catalysed by transketolase: tkt.
Step 12: D-Ribose 5-phosphate <=> D-Ribulose 5-phosphate (R01056, EC 5.3.1.6). Catalysed by ribose 5-phosphate isomerase A: rpiA (Sez_1165).
Step 13: From the product of step 11: D-Xylulose 5-phosphate => D-Ribulose 5-phosphate. D-Ribulose 5-phosphate <=> D-Xylulose 5-phosphate (R01529, EC 5.1.3.1). Catalysed by ribulose-phosphate 3-epimerase: cbbE (Sez_0260).
Step 14: D-Ribulose 5-phosphate => D-Ribulose 1,5-bisphosphate. Reaction R01523. No gene is listed for this step.

[Further reactions]
  Phosphoenolpyruvate => Oxaloacetate. Orthophosphate + Oxaloacetate <=> H2O + Phosphoenolpyruvate + CO2 (R00345, EC 4.1.1.31). Catalysed by phosphoenolpyruvate carboxylase: ppc (Sez_0714).
